GCF_964249795.1 (pascalaldo/bigg_models_data): Secondary transporters
Organism: an organism or community that the file does not name
10 reactions and 7 genes.
The model file names no subsystems; reactions are grouped by the subsystem or pathway that their identifiers have in BiGG, VMH, KEGG or MetaCyc, so a group may be only a fragment of its pathway.

reaction | equation | compartment | EC | gene rule | PMID
CELBt2 | Cellobiose [extracellular space] + H+ [extracellular space] → Cellobiose [cytosol] + H+ [cytosol] | several | - | CLOINNGCF_964249795_08910 | -
Chorismate transport inout via proton symport | Chorismate [extracellular space] + H+ [extracellular space] → Chorismate [cytosol] + H+ [cytosol] | several | - | - | -
GALt2_3 | Beta D-Galactose [extracellular space] + H+ [extracellular space] → Beta D-Galactose [cytosol] + H+ [cytosol] | several | - | CLOINNGCF_964249795_08910 | -
GLCAt2 | Alpha D-glucose [extracellular space] + H+ [extracellular space] → Alpha D-glucose [cytosol] + H+ [cytosol] | several | - | CLOINNGCF_964249795_08910 | -
MALt3r | H+ [extracellular space] + L-Malate [cytosol] → H+ [cytosol] + L-Malate [extracellular space] | several | - | CLOINNGCF_964249795_03915 or CLOINNGCF_964249795_03980 | -
NAt6 | H+ [extracellular space] + Sodium [extracellular space] → H+ [cytosol] + Sodium [cytosol] | several | - | CLOINNGCF_964249795_04140 | -
D sorbitol transport in via proton symport | H+ [extracellular space] + D-Sorbitol [extracellular space] → H+ [cytosol] + D-Sorbitol [cytosol] | several | - | CLOINNGCF_964249795_08910 | -
XANt3 | Uracil [extracellular space] + Xanthine [extracellular space] → Uracil [cytosol] + Xanthine [cytosol] | several | - | CLOINNGCF_964249795_01410 | -
Major Facilitator(MFS) TCDB:2.A.18.6.3 | L-Aspartate [extracellular space] + Sodium [extracellular space] → L-Aspartate [cytosol] + Sodium [cytosol] | several | - | CLOINNGCF_964249795_14495 | -
Major Facilitator(MFS) TCDB:2.A.1.14.6 | Sodium [extracellular space] + Phosphate [extracellular space] → Sodium [cytosol] + Phosphate [cytosol] | several | - | CLOINNGCF_964249795_10100 | -